Vitamins and Cofactor Biosynthesis in Corynebacterium glutamicum
Subsystem of Corynebacterium glutamicum (jmcamza/biotech-strains-gems), a genome-scale metabolic model of Corynebacterium glutamicum. It holds 5 reactions and 3 genes.
The model file names no subsystems; reactions are grouped by the subsystem or pathway that their identifiers have in BiGG, VMH, KEGG or MetaCyc, so a group may be only a fragment of its pathway.

1. Hydroxymethylpyrimidine kinase (CTP)
   4-Amino-5-hydroxymethyl-2-methylpyrimidine + CTP => 4-Amino-2-methyl-5-phosphomethylpyrimidine + CDP + H+  (cytosol)
   Genes: WP_038584064.1

2. Hydroxymethylpyrimidine kinase (UTP)
   4-Amino-5-hydroxymethyl-2-methylpyrimidine + UTP => 4-Amino-2-methyl-5-phosphomethylpyrimidine + H+ + UDP  (cytosol)
   Genes: WP_038584064.1

3. Hydroxymethylpyrimidine kinase (GTP)
   4-Amino-5-hydroxymethyl-2-methylpyrimidine + GTP => 4-Amino-2-methyl-5-phosphomethylpyrimidine + GDP + H+  (cytosol)
   Genes: WP_038584064.1

4. 2C-methyl-D-erythritol 2,4 cyclodiphosphate dehydratase
   2-C-methyl-D-erythritol 2,4-cyclodiphosphate + H+ + Ferredoxin (reduced form 4:2) => 1-hydroxy-2-methyl-2-(E)-butenyl 4-diphosphate + H2O + Ferredoxin (oxidized form 4:2)  (cytosol)
   Genes: WP_003857537.1

5. Phosphopantothenate-cysteine ligase, EC 6.3.2.5
   D-4'-Phosphopantothenate + CTP + L-Cysteine => N-((R)-4-Phosphopantothenoyl)-L-cysteine + CDP + H+ + Phosphate  (cytosol)
   Genes: WP_038584238.1

Genes: WP_038584064.1, WP_003857537.1, WP_038584238.1